A KEGG organism pathway
Organism: Paenibacillus sp. S25 (Prokaryotes > Bacteria > Bacilli > Paenibacillus)
The steps and any description are KEGG's general ones. This genome's genes are matched to them by orthology.
Only part of this genome's gene assignments is listed here.

Reaction sequence 1 (genes listed for only part of it):
(1) UMP <=> UDP. ATP + UMP <=> ADP + UDP (R00158, EC 2.7.4.22). Catalysed by uridylate kinase: pyrH (KAI37_01969).
(2) UDP <=> UTP. Reaction R00156.
(3) UTP => CTP. ATP + UTP + Ammonia <=> ADP + Orthophosphate + CTP (R00571, EC 6.3.4.2). Catalysed by CTP synthase: pyrG (KAI37_00140). Alternatively: ATP + UTP + L-Glutamine + H2O <=> ADP + Orthophosphate + CTP + L-Glutamate (R00573, EC 6.3.4.2). Catalysed by CTP synthase: pyrG.
(4) CTP <=> CDP. Reaction R00570.

Further reactions:
  L-Glutamine => Carbamoyl phosphate. 2 ATP + L-Glutamine + HCO3- + H2O <=> 2 ADP + Orthophosphate + L-Glutamate + Carbamoyl phosphate (R00575, EC 6.3.5.5). Catalysed by carbamoyl-phosphate synthase large subunit: carB (KAI37_03446).
  (S)-Dihydroorotate <=> Orotate. (S)-Dihydroorotate + NAD+ <=> Orotate + H+ + NADH (R01869, EC 1.3.1.14). Catalysed by dihydroorotate dehydrogenase electron transfer subunit: pyrK (KAI37_05135); dihydroorotate dehydrogenase (NAD+) catalytic subunit: pyrD_2 (KAI37_05134).
  Orotate + 5-Phospho-alpha-D-ribose 1-diphosphate <=> Orotidine 5'-phosphate. Orotidine 5'-phosphate + Diphosphate <=> Orotate + 5-Phospho-alpha-D-ribose 1-diphosphate (R01870, EC 2.4.2.10). Catalysed by orotate phosphoribosyltransferase: pyrE (KAI37_03444).
  dTMP => dTDP. ATP + dTMP <=> ADP + dTDP (R02094, EC 2.7.4.9). Catalysed by dTMP kinase: tmk (KAI37_00017).
  Uridine => UMP. ATP + Uridine <=> ADP + UMP (R00964, EC 2.7.1.48). Catalysed by uridine kinase: udk (KAI37_00259).
  Uridine => UMP. UTP + Uridine <=> UDP + UMP (R00967). Catalysed by uridine kinase: udk.
  Uridine => UMP. GTP + Uridine <=> GDP + UMP (R00968, EC 2.7.1.48). Catalysed by uridine kinase: udk.
  Uridine => UMP. ITP + Uridine <=> IDP + UMP (R00970). Catalysed by uridine kinase: udk.
  Uridine <=> Uracil. Uridine + Orthophosphate <=> Uracil + alpha-D-Ribose 1-phosphate (R01876, EC 2.4.2.2). Catalysed by pyrimidine-nucleoside phosphorylase: pdp (KAI37_04506).
  Uridine => UMP. dGTP + Uridine <=> dGDP + UMP (R01880). Catalysed by uridine kinase: udk.
  Uridine => UMP. dTTP + Uridine <=> dTDP + UMP (R02097). Catalysed by uridine kinase: udk.
  Uridine => UMP. dCTP + Uridine <=> dCDP + UMP (R02327). Catalysed by uridine kinase: udk.
  Uridine => UMP. dUTP + Uridine <=> dUDP + UMP (R02332). Catalysed by uridine kinase: udk.
  dUMP => dUDP. ATP + dUMP <=> ADP + dUDP (R02098, EC 2.7.4.9). Catalysed by dTMP kinase: tmk.
  Deoxyuridine <=> Uracil. Deoxyuridine + Orthophosphate <=> Uracil + 2-Deoxy-D-ribose 1-phosphate (R02484, EC 2.4.2.2). Catalysed by pyrimidine-nucleoside phosphorylase: pdp.
  Thymidine <=> Thymine + 2-Deoxy-D-ribose 1-phosphate. Thymidine + Orthophosphate <=> Thymine + 2-Deoxy-D-ribose 1-phosphate (R01570, EC 2.4.2.2). Catalysed by pyrimidine-nucleoside phosphorylase: pdp.
  dTTP => dTMP. dTTP + H2O <=> dTMP + Diphosphate (R11323, EC 3.6.1.-). Catalysed by nucleoside triphosphate pyrophosphatase: maf (KAI37_04027).
  UTP => UMP. UTP + H2O <=> UMP + Diphosphate (R00662, EC 3.6.1.-). Catalysed by nucleoside triphosphate pyrophosphatase: maf.
  CTP => CMP. CTP + H2O <=> CMP + Diphosphate (R00515, EC 3.6.1.-). Catalysed by nucleoside triphosphate pyrophosphatase: maf.
  Cytosine <=> Cytidine. Cytidine + Orthophosphate <=> Cytosine + alpha-D-Ribose 1-phosphate (R02296, EC 2.4.2.2). Catalysed by pyrimidine-nucleoside phosphorylase: pdp.
  Cytidine => CMP. ATP + Cytidine <=> ADP + CMP (R00513, EC 2.7.1.48). Catalysed by uridine kinase: udk.
  Cytidine => CMP. UTP + Cytidine <=> UDP + CMP (R00516). Catalysed by uridine kinase: udk.
  Deoxycytidine => dCMP. ATP + Deoxycytidine <=> ADP + dCMP (R01666, EC 2.7.1.74). Catalysed by deoxyadenosine/deoxycytidine kinase: dck (KAI37_00880).
  Cytidine => CMP. GTP + Cytidine <=> GDP + CMP (R00517, EC 2.7.1.48). Catalysed by uridine kinase: udk.
  Cytidine => CMP. dATP + Cytidine <=> dADP + CMP (R01548). Catalysed by uridine kinase: udk.
  Cytidine => CMP. dGTP + Cytidine <=> dGDP + CMP (R02091). Catalysed by uridine kinase: udk.
  Cytidine => CMP. dCTP + Cytidine <=> dCDP + CMP (R02371). Catalysed by uridine kinase: udk.
  Cytidine => CMP. dUTP + Cytidine <=> dUDP + CMP (R02372). Catalysed by uridine kinase: udk.
  2',3'-Cyclic UMP => 3'-UMP. 2',3'-Cyclic UMP + H2O <=> 3'-UMP (R03538, EC 3.1.4.16). Catalysed by 2',3'-cyclic-nucleotide 2'-phosphodiesterase: ymdB_2 (KAI37_02014).
  2',3'-Cyclic CMP => 3'-CMP. 2',3'-Cyclic CMP + H2O <=> 3'-CMP (R03929, EC 3.1.4.16). Catalysed by 2',3'-cyclic-nucleotide 2'-phosphodiesterase: ymdB_2.

The pathway described above: Pyrimidine metabolism - Paenibacillus sp. S25
KEGG pathway pasb00240
Class: Metabolism > Nucleotide metabolism
